Selenocompound metabolism in Gardnerella vaginalis
Subsystem of 2702.334 (emmamglass/bacterialvaginosis_interactions), a genome-scale metabolic model of Gardnerella vaginalis. It holds 4 reactions and 11 genes.
The model file names no subsystems; reactions are grouped by the subsystem or pathway that their identifiers have in BiGG, VMH, KEGG or MetaCyc, so a group may be only a fragment of its pathway.
The model names genes by KEGG entries, such as rpe:RPE_1761. These are probably homologs, not this organism's own genes.

1. ATP:selenate adenylyltransferase, EC 2.7.7.4
   Selenate + ATP <=> PPi + Adenylylselenate  (cytosol)
   Genes: rpe:RPE_1761 or gak:X907_0578 or pmob:HG718_01310 or abq:ABAZ39_06030 or azt:TSH58p_03810

2. Hydrogen selenide:NADP+ oxidoreductase, EC 1.8.1.-, 1.8.1.9
   Selenite + 3 NADPH + 4 H+ <=> Selenide + 3 H2O + 3 NADP  (cytosol)
   Genes: tpr:Tpau_2496 or ffa:FFWV33_10370 or gva:HMPREF0424_0054 or sfu:Sfum_3874

3. methaneselenol:NADP+ oxidoreductase, EC 1.8.1.9
   Methylselenic acid + 2 NADPH + 3 H+ <=> Methaneselenol + 2 H2O + 2 NADP  (cytosol)
   Genes: tpr:Tpau_2496 or ffa:FFWV33_10370 or gva:HMPREF0424_0054 or sfu:Sfum_3874

4. 5-methyltetrahydropteroyltri-L-glutamate:L-selenohomocysteine Se-methyltransferase, EC 2.1.1.13, 2.1.1.14
   5-Methyltetrahydropteroyltri-L-glutamate + Selenohomocysteine <=> Tetrahydropteroyltri-L-glutamate + Selenomethionine  (cytosol)
   Genes: daa:AKL17_2636 or gva:HMPREF0424_0934

Genes: rpe:RPE_1761, gak:X907_0578, pmob:HG718_01310, abq:ABAZ39_06030, azt:TSH58p_03810, tpr:Tpau_2496, ffa:FFWV33_10370, gva:HMPREF0424_0054, sfu:Sfum_3874, daa:AKL17_2636, gva:HMPREF0424_0934